A KEGG organism pathway
Organism: Rhodococcus sp. p52 (Prokaryotes > Bacteria > Actinomycetota > Rhodococcus)
Derived from the reference map by orthology, which does not show that the pathway is active here.
Only part of this genome's gene assignments is listed here.

Genes
  IM25_01910: exodeoxyribonuclease III [K01142; EC 3.1.11.2]
  IM25_22355: exodeoxyribonuclease III [K01142; EC 3.1.11.2]
  IM25_22490: exodeoxyribonuclease III [K01142; EC 3.1.11.2]
  IM25_12650: deoxyribonuclease IV [K01151; EC 3.1.21.2]
  IM25_12320: 3-methyladenine DNA glycosylase [K01246; EC 3.2.2.20]
  IM25_20870: DNA ligase (NAD(+)) LigA [K01972; EC 6.5.1.2]
  IM25_19125: DNA polymerase I [K02335; EC 2.7.7.7]
  IM25_08660: adenine glycosylase [K03575; EC 3.2.2.31]
  IM25_14830: uracil-DNA glycosylase [K03648; EC 3.2.2.27]
  IM25_12150: mismatch-specific DNA-glycosylase [K03649; EC 3.2.2.28]
  IM25_18860: 3-methyladenine DNA glycosylase [K03652; EC 3.2.2.21]
  IM25_14500: DNA glycosylase [K05522; EC 3.2.2.-, 4.2.99.18]
  IM25_22190: DNA glycosylase [K05522; EC 3.2.2.-, 4.2.99.18]
  IM25_10870: DNA lyase [K10563; EC 3.2.2.23, 4.2.99.18]
  IM25_14890: DNA-formamidopyrimidine glycosylase [K10563; EC 3.2.2.23, 4.2.99.18]
  IM25_08325: endonuclease III [K10773; EC 3.2.2.-, 4.2.99.18]
  IM25_04485: 3-methyladenine DNA glycosylase 2 [K13529; EC 3.2.2.21]
  IM25_07025: uracil-DNA glycosylase [K21929; EC 3.2.2.27]
  IM25_12220: uracil-DNA glycosylase [K21929; EC 3.2.2.27]

This pathway is Base excision repair - Rhodococcus sp. p52.
KEGG pathway rhq03410
Class: Genetic Information Processing > Replication and repair

Base excision repair (BER) is the predominant DNA damage repair pathway for the processing of small base lesions, derived from oxidation and alkylation damages. BER is normally defined as DNA repair initiated by lesion-specific DNA glycosylases and completed by either of the two sub-pathways: short-patch BER where only one nucleotide is replaced and long-patch BER where 2-13 nucleotides are replaced. Each sub-pathway of BER relies on the formation of protein complexes that assemble at the site of the DNA lesion and facilitate repair in a coordinated fashion. This process of complex formation appears to provide an increase in specificity and efficiency to the BER pathway, thereby facilitating the maintenance of genome integrity by preventing the accumulation of highly toxic repair intermediates.
